EMBL GEMs Helicobacter cinaedi CCUG 18818 ATCC BAA 847: Transport, extracellular
Organism: Helicobacter cinaedi CCUG 18818 ATCC BAA 847
24 reactions and 14 genes.
The model file names no subsystems; reactions are grouped by the subsystem or pathway that their identifiers have in BiGG, VMH, KEGG or MetaCyc, so a group may be only a fragment of its pathway.

reaction | equation | compartment | EC | gene rule | PMID
ACALDt: Acetaldehyde reversible transport | Acetaldehyde [extracellular space] ⇌ Acetaldehyde [cytosol] | several | - | none (spontaneous) | -
ALAt2r: L alanine reversible transport via proton symport | L-Alanine [extracellular space] + H+ [extracellular space] ⇌ L-Alanine [cytosol] + H+ [cytosol] | several | - | WP_002956870.1 | -
ASPt2_3: L-asparate transport via proton symport (3 H) | L-Aspartate [extracellular space] + 3 H+ [extracellular space] → L-Aspartate [cytosol] + 3 H+ [cytosol] | several | - | WP_002955453.1 | -
BZt: Benzoate transport (diffusion) | Benzoate [extracellular space] ⇌ Benzoate [cytosol] | several | - | none (spontaneous) | -
CHLt2: Choline transport via proton symport | Choline [extracellular space] + H+ [extracellular space] ⇌ Choline [cytosol] + H+ [cytosol] | several | - | - | -
CO2t: CO2 transporter via diffusion | CO2 [extracellular space] ⇌ CO2 [cytosol] | several | - | none (spontaneous) | -
FUMt2_3: Fumarate transport via proton symport (3 H) | Fumarate [extracellular space] + 3 H+ [extracellular space] → Fumarate [cytosol] + 3 H+ [cytosol] | several | - | WP_002955453.1 or WP_002957321.1 | -
H2Ot: H2O transport via diffusion | H2O [extracellular space] ⇌ H2O [cytosol] | several | - | none (spontaneous) | -
H2St | Hydrogen sulfide [extracellular space] ⇌ Hydrogen sulfide [cytosol] | several | - | none (spontaneous) | -
Kt2r: Potassium reversible transport  via proton symport | H+ [extracellular space] + Potassium [extracellular space] → H+ [cytosol] + Potassium [cytosol] | several | - | WP_015453877.1 | -
L_LACt2r: L lactate reversible transport via proton symport | H+ [extracellular space] + L-Lactate [extracellular space] ⇌ H+ [cytosol] + L-Lactate [cytosol] | several | - | WP_002957215.1 | -
MALt2_3: Malate transport via proton symport (3 H) | 3 H+ [extracellular space] + L-Malate [extracellular space] → 3 H+ [cytosol] + L-Malate [cytosol] | several | - | WP_002955453.1 | -
MEOHt2: Methanol diffusion | Methanol [extracellular space] ⇌ Methanol [cytosol] | several | - | - | -
NAt3_1: Sodium proton antiporter  HNA is 11 | Sodium [cytosol] + H+ [extracellular space] → H+ [cytosol] + Sodium [extracellular space] | several | - | WP_002955380.1 or WP_002956358.1 or WP_015453266.1 | -
NAt3_15: Sodium proton antiporter (H:NA is 1.5) | 2 Sodium [cytosol] + 3 H+ [extracellular space] → 3 H+ [cytosol] + 2 Sodium [extracellular space] | several | - | WP_002956725.1 | -
NH4t: Ammonia reversible transport | Ammonium [extracellular space] ⇌ Ammonium [cytosol] | several | - | WP_014667425.1 (can also be spontaneous) | -
NMNt7: NMN transport via NMN glycohydrolase | H2O [cytosol] + NMN [extracellular space] → H+ [cytosol] + Nicotinamide [cytosol] + Alpha-D-Ribose 5-phosphate [cytosol] | several | 3.2.2.14 | - | -
NOt: NO transport (diffusion) | Nitric oxide [extracellular space] ⇌ Nitric oxide [cytosol] | several | - | - | -
O2t: O2 transport  diffusion | O2 [extracellular space] ⇌ O2 [cytosol] | several | - | none (spontaneous) | -
PIt2r: Phosphate reversible transport via symport | H+ [extracellular space] + Phosphate [extracellular space] ⇌ H+ [cytosol] + Phosphate [cytosol] | several | - | WP_002956720.1 | -
SO4t4_2: SO4t4 2 | 2 Sodium [extracellular space] + Sulfate [extracellular space] → 2 Sodium [cytosol] + Sulfate [cytosol] | several | - | WP_014666426.1 | -
SPMDt3: Spermidine transport out via proton antiport | Spermidine [cytosol] + H+ [extracellular space] → H+ [cytosol] + Spermidine [extracellular space] | several | - | WP_002956906.1 | -
SUCCt2_3: Succintate transport via proton symport (3 H) | 3 H+ [extracellular space] + Succinate [extracellular space] → 3 H+ [cytosol] + Succinate [cytosol] | several | - | WP_002955453.1 | -
SUCCt2r: Succinate transport via proton symport | H+ [extracellular space] + Succinate [extracellular space] ⇌ H+ [cytosol] + Succinate [cytosol] | several | - | WP_002955831.1 | -

Genes: WP_002956870.1, WP_002955453.1, WP_002957321.1, WP_015453877.1, WP_002957215.1, WP_002955380.1, WP_002956358.1, WP_015453266.1, WP_002956725.1, WP_014667425.1, WP_002956720.1, WP_014666426.1, WP_002956906.1, WP_002955831.1